Alternate Carbon Metabolism in an organism or community that the file does not name
Subsystem of SRR9205534.asm1 (Gibbons-Lab/2021_microbiome_course_data), a genome-scale metabolic model of an organism or community that the file does not name. It holds 94 reactions and 75 genes.
The model file names no subsystems; reactions are grouped by the subsystem or pathway that their identifiers have in BiGG, VMH, KEGG or MetaCyc, so a group may be only a fragment of its pathway.

- (S)-Propane-1,2-diol [extracellular space] <-> (S)-Propane-1,2-diol [cytosol]. S-Propane-1,2-diol facilitated transport, no gene assigned.
- H+ + L-Lactaldehyde + NADH <-> (S)-Propane-1,2-diol + NAD+ in the cytosol. Lacaldehyde reductase (S-propane-1,2-diol forming) (EC 1.1.1.77), encoded by k141_60_74.
- (S)-Propane-1,2-diol -> H2O + Propanal in the cytosol. Propanediol dehydratase (EC 4.2.1.28), no gene assigned.
- H2O + NADP+ + Propanal -> 2 H+ + NADPH + Propionate (n-C3:0) in the cytosol. Aldehyde dehydrogenase (propanal, NADP), encoded by k141_26_53.
- ATP + CoA + Propionate (n-C3:0) -> ADP + Phosphate + Propanoyl-CoA in the cytosol. Acetate-CoA ligase (ADP-forming) (EC 6.2.1.13), encoded by k141_55_53.
- Propanoyl-CoA + Succinate -> Propionate (n-C3:0) + Succinyl-CoA in the cytosol. Propanoyl-CoA: succinate CoA-transferase (EC 2.8.3.1), encoded by k141_44_553.
- ADP + Propanoyl phosphate <-> ATP + Propionate (n-C3:0) in the cytosol. Propionate kinase (EC 2.7.2.15), encoded by k141_13_61.
- Succinyl-CoA -> (S)-Methylmalonyl-CoA in the cytosol. Methylmalonyl-CoA mutase, encoded by k141_26_54.
- H+ + (S)-Methylmalonyl-CoA -> CO2 + Propanoyl-CoA in the cytosol. Methylmalonyl-CoA decarboxylase (EC 4.1.1.41, 4.1.1.9), encoded by k141_40_103.
- Phosphate + Propanoyl-CoA -> CoA + Propanoyl phosphate in the cytosol. Phosphate acetyltransferase (EC 2.3.1.222, 2.3.1.8), encoded by k141_32_40.
- (R)-Methylmalonyl-CoA <-> (S)-Methylmalonyl-CoA in the cytosol. Methylmalonyl-CoA epimerase (EC 5.1.99.1), encoded by k141_40_104.
- Succinyl-CoA -> (R)-Methylmalonyl-CoA in the cytosol. Methylmalonyl-CoA mutase (EC 5.4.99.2), encoded by k141_26_54 or (k141_26_54 and k141_26_55).
- 3-Methylbutanoic acid + Succinyl-CoA <-> Isovaleryl-CoA + Succinate in the cytosol. 3-oxoacid CoA-transferase (Succinyl-CoA: 3-methylbutanoate), encoded by k141_44_553 or k141_49_4.
- 3-Hydroxypropanal + H+ + NADPH <-> 1,3-Propanediol + NADP+ in the cytosol. 1,3-propanediol dehydrogenase, encoded by k141_26_53.
- 1,4-alpha-D-glucan -> Maltohexaose in the cytosol. Alpha-amylase, encoded by k141_60_276.
- Maltose + Maltohexaose -> D-Glucose + Maltoheptaose in the cytosol. Amylomaltase (maltohexaose) (EC 2.4.1.25), encoded by k141_26_20.
- H2O + Maltoheptaose -> D-Glucose + Maltohexaose in the cytosol. Maltodextrin glucosidase (maltoheptaose) (EC 3.2.1.20), encoded by k141_26_10.
- H2O + Maltohexaose -> D-Glucose + Maltopentaose in the cytosol. Maltodextrin glucosidase (maltohexaose) (EC 3.2.1.20), encoded by k141_26_10.
- Maltose + Maltopentaose -> D-Glucose + Maltohexaose in the cytosol. Amylomaltase (maltopentaose) (EC 2.4.1.25), encoded by k141_26_20.
- H2O + Maltopentaose -> D-Glucose + Maltotetraose in the cytosol. Maltodextrin glucosidase (maltopentaose) (EC 3.2.1.20, 3.2.1.74), encoded by k141_26_10.
- Maltose + Maltotetraose -> D-Glucose + Maltopentaose in the cytosol. Amylomaltase (maltotetraose) (EC 2.4.1.25), encoded by k141_26_20.
- H2O + Maltotetraose -> D-Glucose + Maltotriose in the cytosol. Maltodextrin glucosidase (maltotetraose), encoded by k141_26_10.
- Maltose + Maltotriose -> D-Glucose + Maltotetraose in the cytosol. Amylomaltase (maltotriose) (EC 2.4.1.25), encoded by k141_26_20.
- H2O + Maltotriose -> D-Glucose + Maltose in the cytosol. Maltodextrin glucosidase (maltotriose) (EC 3.2.1.20), encoded by k141_26_10 or k141_38_139.
- Trehalose <-> Maltose in the cytosol. Maltose trehalose isomerase (EC 5.4.99.16), encoded by k141_26_12.
- N-acetylmuramate 6-phosphate + H2O -> N-Acetyl-D-glucosamine 6-phosphate + D-Lactate in the cytosol. N-acetylmuramate 6-phosphate hydrolase (EC 4.2.1.126), encoded by k141_26_59.
- N-Acetyl-D-mannosamine 6-phosphate <-> N-Acetyl-D-glucosamine 6-phosphate in the cytosol. N-acetylmannosamine 6-phosphate epimerase (EC 5.1.3.9), no gene assigned.
- Methanol + NAD+ <-> Formaldehyde + H+ + NADH in the cytosol. Alcohol dehydrogenase (methanol) (EC 1.1.1.244), encoded by k141_19_38 or k141_60_74.
- D-Glyceraldehyde + H+ + NADH <-> Glycerol + NAD+ in the cytosol. Alcohol dehydrogenase (glycerol) (EC 1.1.1.21, 1.1.1.72), encoded by k141_55_139 or k141_60_74.
- ATP + Glycerol -> ADP + Glycerol 3-phosphate + H+ in the cytosol. Glycerol kinase (EC 2.7.1.30), encoded by k141_45_76.
- Glycerol 3-phosphate + NADP+ <-> Dihydroxyacetone phosphate + H+ + NADPH in the cytosol. Glycerol-3-phosphate dehydrogenase (NADP) (EC 1.1.1.94), encoded by k141_55_6.
- Dihydroxyacetone phosphate + H2O -> Dihydroxyacetone + Phosphate in the cytosol. Alkaline phosphatase (EC 3.1.3.1, 3.1.3.2), encoded by k141_19_63 or k141_20_4 or k141_40_19.
- Dihydroxyacetone + Phosphoenolpyruvate -> Dihydroxyacetone phosphate + Pyruvate in the cytosol. Dihydroxyacetone phosphotransferase (EC 2.7.1.121), encoded by k141_41_62 or (k141_41_61 and k141_41_62).
- L-Rhamnulose 1-phosphate <-> Dihydroxyacetone phosphate + L-Lactaldehyde in the cytosol. Rhamnulose-1-phosphate aldolase (EC 4.1.2.19), encoded by k141_60_72 or k141_60_76.
- D-Tagatose 1,6-biphosphate <-> Dihydroxyacetone phosphate + Glyceraldehyde 3-phosphate in the cytosol. Tagatose-bisphosphate aldolase (EC 4.1.2.40), encoded by k141_44_293.
- Butanol + NAD+ <-> Butanal + H+ + NADH in the cytosol. Alcohol dehydrogenase (butanol) (EC 1.1.1.-), encoded by k141_60_74.
- Butanal + H2O + NAD+ -> Butyrate (n-C4:0) + 2 H+ + NADH in the cytosol. Aldehyde dehydrogenase (butanal, NAD), no gene assigned.
- Acetyl-CoA + Butyrate (n-C4:0) -> Acetate + Butanoyl-CoA in the cytosol. Acetyl-CoA:butyrate-CoA transferase (EC 2.8.3.8), no gene assigned.
- N-Acetyl-D-mannosamine + ATP -> N-Acetyl-D-mannosamine 6-phosphate + ADP + H+ in the cytosol. N-acetyl-D-mannosamine kinase (EC 2.7.1.60), encoded by k141_44_203.
- L-Arabinose <-> L-Ribulose in the cytosol. L-arabinose isomerase (EC 5.3.1.4, 5.3.1.5), no gene assigned.
- ATP + L-Ribulose -> ADP + H+ + L-Ribulose 5-phosphate in the cytosol. L-ribulokinase (L-ribulose) (EC 2.7.1.16), encoded by k141_45_147.
- L-Ribulose 5-phosphate <-> D-Xylulose 5-phosphate in the cytosol. L-ribulose-phosphate 4-epimerase (EC 5.1.3.4), encoded by k141_32_17.
- 6-Phospho-beta-D-glucosyl-(1,4)-D-glucose + H2O -> D-Glucose 6-phosphate + D-Glucose in the cytosol. 6-phospho-beta-glucosidase, no gene assigned.
- D-Glucose 1-phosphate <-> D-Glucose 6-phosphate in the cytosol. Phosphoglucomutase (EC 5.4.2.2, 5.4.2.5, 5.4.2.8), encoded by k141_40_19 or k141_40_60 or k141_45_187 or k141_45_22.
- Cyclic diguanosine monophosphate + H2O -> 5-Phosphoguanylyl(3->5)guanosine + H+ in the cytosol. 3,5-cyclic-nucleotide phosphodiesterase, encoded by k141_44_194 or k141_44_202 or k141_44_54 or k141_44_67.
- D-tartrate -> H2O + Oxaloacetate in the cytosol. D(-)-tartrate dehydratase (EC 4.2.1.81), encoded by k141_44_294.
- D-Fructose 1-phosphate + H2O -> D-Fructose + Phosphate in the cytosol. D-fructose 1-phosphate phosphatase, encoded by k141_40_19.
- ATP + D-Fructose -> ADP + D-Fructose 6-phosphate + H+ in the cytosol. Hexokinase (D-fructose:ATP) (EC 2.7.1.1, 2.7.1.4), encoded by k141_44_118 or k141_44_203 or k141_44_227 or k141_55_107.
- D-Fructose 6-phosphate + H2O -> D-Fructose + Phosphate in the cytosol. D-fructose 6-phosphate phosphatase, encoded by k141_40_19.
- D-Mannitol 1-phosphate + NAD+ <-> D-Fructose 6-phosphate + H+ + NADH in the cytosol. Mannitol-1-phosphate 5-dehydrogenase (EC 1.1.1.17), encoded by k141_45_15.
- D-Mannose 6-phosphate <-> D-Fructose 6-phosphate in the cytosol. Mannose-6-phosphate isomerase (EC 5.3.1.8), encoded by k141_19_8 or k141_26_24.
- NAD+ + D-Sorbitol 6-phosphate <-> D-Fructose 6-phosphate + H+ + NADH in the cytosol. Sorbitol-6-phosphate dehydrogenase (EC 1.1.1.140), no gene assigned.
- H2O + Sucrose 6-phosphate -> D-Fructose + D-Glucose 6-phosphate in the cytosol. Beta-fructofuranosidase (EC 3.2.1.26), no gene assigned.
- ATP + D-Fructose 1-phosphate -> ADP + D-Fructose 1,6-bisphosphate + H+ in the cytosol. Fructose-1-phosphate kinase (EC 2.7.1.56), encoded by k141_44_227.
- D-Glucosamine 6-phosphate + H2O -> D-Fructose 6-phosphate + Ammonium in the cytosol. Glucosamine-6-phosphate deaminase (EC 3.5.99.6), encoded by k141_19_4 or k141_19_5.
- Beta D-Galactose -> D-Galactose in the periplasm. Aldose-1-epimerase (EC 5.1.3.3), encoded by k141_49_22.
- H2O + Melibiose -> D-Galactose + D-Glucose in the cytosol. A-galactosidase (melibiose) (EC 3.2.1.22), encoded by k141_60_95.
- ATP + D-Galactose <-> ADP + Alpha-D-Galactose 1-phosphate + H+ in the cytosol. Galactokinase (EC 2.7.1.6), encoded by k141_32_6.
- Alpha-D-Galactose 1-phosphate + UDPglucose <-> D-Glucose 1-phosphate + UDPgalactose in the cytosol. UDPglucose--hexose-1-phosphate uridylyltransferase (EC 2.7.7.12), no gene assigned.
- UDPglucose <-> UDPgalactose in the cytosol. UDPglucose 4-epimerase (EC 5.1.3.2), encoded by k141_38_70 or k141_44_51 or k141_60_191.
- Galactitol 1-phosphate + NAD+ <-> H+ + NADH + D-Tagatose 6-phosphate in the cytosol. Galactitol-1-phosphate dehydrogenase (EC 1.1.1.251), no gene assigned.
- ATP + D-Tagatose 6-phosphate -> ADP + H+ + D-Tagatose 1,6-biphosphate in the cytosol. Phosphofructokinase (EC 2.7.1.11, 2.7.1.144, 2.7.1.56), encoded by k141_40_143 or k141_55_108.
- Glycolate + Ubiquinone-8 -> Glyoxylate + Ubiquinol-8 in the cytosol. Glycolate oxidase, no gene assigned.
- ATP + D-Mannose -> ADP + H+ + D-Mannose 6-phosphate in the cytosol. Hexokinase (D-mannose:ATP) (EC 2.7.1.1, 2.7.1.7), no gene assigned.
- D-Mannose 1-phosphate <-> D-Mannose 6-phosphate in the cytosol. Phosphomannomutase (EC 5.4.2.8), encoded by k141_45_187 or k141_45_22.
- Hydroxypyruvate <-> 2-Hydroxy-3-oxopropanoate in the cytosol. Hydroxypyruvate isomerase (EC 5.3.1.22), no gene assigned.
- 2-Hydroxy-3-oxopropanoate + H+ + NADH <-> (R)-Glycerate + NAD+ in the cytosol. Tartronate semialdehyde reductase (EC 1.1.1.60), no gene assigned.
- H+ + Hydroxypyruvate + NADH -> (R)-Glycerate + NAD+ in the cytosol. Hydroxypyruvate reductase (NADH) (EC 1.1.1.26, 1.1.1.29, 1.1.1.81), encoded by k141_40_54 or k141_44_402 or k141_45_116 or k141_55_44.
- H+ + Hydroxypyruvate + NADPH -> (R)-Glycerate + NADP+ in the cytosol. Hydroxypyruvate reductase (NADPH) (EC 1.1.1.79, 1.1.1.81), encoded by k141_45_116.
- H2O + Lactose -> D-Galactose + D-Glucose in the cytosol. B-galactosidase (EC 3.2.1.108, 3.2.1.23), encoded by k141_53_69 or k141_60_7.
- H2O + Lactose -> D-Galactose + D-Glucose in the periplasm. B-galactosidase (EC 3.2.1.108, 3.2.1.23), encoded by k141_44_255 or k141_53_70.
- L-Lyxose -> L-Xylulose in the cytosol. Lyxose isomerase (EC 5.3.1.-), encoded by k141_60_73.
- ATP + L-Xylulose -> ADP + H+ + L-Xylulose 5-phosphate in the cytosol. L-xylulokinase (EC 2.7.1.53), encoded by k141_45_147.
- L-Xylulose 5-phosphate -> L-Ribulose 5-phosphate in the cytosol. L-xylulose 5-phosphate 3-epimerase (EC 5.-.-.-, 5.1.3.22), no gene assigned.
- 2-Oxobutanoate + CoA -> Formate + Propanoyl-CoA in the cytosol. 2-Oxobutanoate formate lyase (EC 2.3.1.54), encoded by k141_44_236 or k141_49_17 or k141_49_18 or (k141_44_235 and k141_44_236) or (k141_44_235 and k141_49_18) or (k141_49_17 and k141_49_18).
- H+ + D-Lactaldehyde + NADPH -> (R)-Propane-1,2-diol + NADP+ in the cytosol. Propane-1,2-diol:NADP+ 1-oxidoreductase (EC 1.1.1), encoded by k141_38_97 or k141_45_113.
- Alpha-D-Ribose 1-phosphate <-> Alpha-D-Ribose 5-phosphate in the cytosol. Phosphopentomutase (EC 5.4.2.2, 5.4.2.7), encoded by k141_45_187 or k141_45_22.
- 2-Deoxy-D-ribose 1-phosphate <-> 2-Deoxy-D-ribose 5-phosphate in the cytosol. Phosphopentomutase 2 (deoxyribose) (EC 5.4.2.7), no gene assigned.
- 2-Deoxy-D-ribose 5-phosphate -> Acetaldehyde + Glyceraldehyde 3-phosphate in the cytosol. Deoxyribose-phosphate aldolase (EC 4.1.2.4), encoded by k141_44_139.
- Acetaldehyde + H2O + NADP+ -> Acetate + 2 H+ + NADPH in the cytosol. Aldehyde dehydrogenase (acetaldehyde, NADP) (EC 1.2.1.-, 1.2.1.4, 1.2.1.5), encoded by k141_26_53.
- L-Rhamnose <-> L-Rhamnulose in the cytosol. L-rhamnose isomerase (EC 5.3.1.14), encoded by k141_60_73.
- ATP + L-Rhamnulose -> ADP + H+ + L-Rhamnulose 1-phosphate in the cytosol. Rhamnulokinase (EC 2.7.1.5), encoded by k141_60_72.
- H2O + D-Ribulose 5-phosphate -> Phosphate + D-Ribulose in the cytosol. Ribulose-5-Phosphate Phosphatase, encoded by k141_40_19.
- H2O + Sucrose -> D-Fructose + D-Glucose in the cytosol. Sucrose hydrolyzing enzyme (EC 2.4.1.10, 2.4.1.4, 2.4.1.9, 3.2.1.10, 3.2.1.20, 3.2.1.26, 3.2.1.48), encoded by k141_26_10 or k141_26_11.
- H2O + Alpha,alpha'-Trehalose 6-phosphate -> D-Glucose 6-phosphate + D-Glucose in the cytosol. Trehalose-6-phosphate hydrolase (EC 3.2.1.122, 3.2.1.93), encoded by k141_26_10 or k141_26_12.
- H2O + Alpha,alpha'-Trehalose 6-phosphate -> Phosphate + Trehalose in the cytosol. Trehalose-phosphatase (EC 3.1.3.12), encoded by k141_13_61.
- H2O + UDPglucose -> D-Glucose 1-phosphate + 2 H+ + UMP in the periplasm. UDPglucose pyrophosphohydrolase (EC 3.6.1.45, 3.6.1.8, 3.6.1.9), no gene assigned.
- FAD + Pentanoyl-CoA <-> FADH2 + Pent-2-enoyl-CoA in the cytosol. Acyl-CoA dehydrogenase (pentanoyl-CoA), encoded by k141_40_153.
- D-Xylose <-> D-Xylulose in the cytosol. Xylose isomerase (EC 5.3.1.5), no gene assigned.
- ATP + D-Xylulose -> ADP + H+ + D-Xylulose 5-phosphate in the cytosol. Xylulokinase (EC 2.7.1.17), encoded by k141_45_147.
- ATP + D-Gluconate -> 6-Phospho-D-gluconate + ADP + H+ in the cytosol. Gluconokinase (EC 2.7.1.12), encoded by k141_45_147.
- 6-Phospho-D-gluconate + H2O -> D-Gluconate + Phosphate in the cytosol. Phosphogluconate phosphatase, encoded by k141_40_19.
- ATP + CoA + Phenylacetic acid -> AMP + Phenylacetyl-CoA + Diphosphate in the cytosol. Phenylacetate-CoA ligase (EC 6.2.1.30), encoded by k141_60_17.
- H2O + Phenylacetyl-CoA -> CoA + H+ + Phenylacetic acid in the cytosol. Phenylacetyl-CoA thioesterase, no gene assigned.